One subsystem of E. coli iJR904 (bioasp/meneco-pp), a genome-scale metabolic model of an organism or community that the file does not name: 4 reactions.
The model file names no subsystems; reactions are grouped by the subsystem or pathway that their identifiers have in BiGG, VMH, KEGG or MetaCyc, so a group may be only a fragment of its pathway.

reaction | equation | compartment | EC | gene rule | PMID
Glycolaldehyde dehydrogenase | Glycolaldehyde + H2O + NAD+ -> 2 H+ + Glycolate C2H3O3 + NADH | cytosol | 1.2.1.21 | - | -
Glycine Cleavage System | Glycine + NAD+ + 5,6,7,8-Tetrahydrofolate -> CO2 + 5,10-Methylenetetrahydrofolate + Ammonium + NADH | cytosol | 1.4.4.2, 1.8.1.4, 2.1.2.10 | - | -
Methylenetetrahydrofolate dehydrogenase (NADP) | 5,10-Methylenetetrahydrofolate + NADP+ <-> 5,10-Methenyltetrahydrofolate + H+ + NADPH | cytosol | 1.5.1.5 | - | -
5,10-methylenetetrahydrofolate reductase (NADH) | H+ + 5,10-Methylenetetrahydrofolate + NADH -> NAD+ + 5-Methyltetrahydrofolate | cytosol | 1.5.1.20 | - | -

Subsystem: Folate Metabolism